Biosynthesis of cofactors - Curtobacterium flaccumfaciens AGQB46
KEGG pathway cpoi01240
Organism: Curtobacterium flaccumfaciens AGQB46 (Prokaryotes > Bacteria > Actinomycetota > Curtobacterium)
Derived from the reference map by orthology, which does not show that the pathway is active here.
Only part of this genome's gene assignments is listed here.
Class: Pathway map

[Pyrimidine ribonucleotide biosynthesis, UMP => UDP/UTP,CDP/CTP (module M00052, complete in this genome)]
1. UMP <=> UDP. ATP + UMP <=> ADP + UDP (R00158, EC 2.7.4.22). Catalysed by uridylate kinase: pyrH (OE229_13180).
2. UDP <=> UTP. ATP + UDP <=> ADP + UTP (R00156, EC 2.7.4.6). Catalysed by nucleoside-diphosphate kinase: ndk (OE229_08120).
3. UTP => CTP. ATP + UTP + Ammonia <=> ADP + Orthophosphate + CTP (R00571, EC 6.3.4.2). Catalysed by CTP synthase: OE229_17470. Alternatively: ATP + UTP + L-Glutamine + H2O <=> ADP + Orthophosphate + CTP + L-Glutamate (R00573, EC 6.3.4.2). Catalysed by CTP synthase: OE229_17470.
4. CTP <=> CDP. ATP + CDP <=> ADP + CTP (R00570, EC 2.7.4.6). Catalysed by nucleoside-diphosphate kinase: ndk.

[Lipoic acid biosynthesis, plants and bacteria, octanoyl-ACP => dihydrolipoyl-E2/H (module M00881, complete in this genome)]
1. Octanoyl-[acp] => [Lipoyl-carrier protein E2]-N6-octanoyl-L-lysine. Octanoyl-[acp] + Lipoyl-carrier protein E2 <=> [Lipoyl-carrier protein E2]-N6-octanoyl-L-lysine + Acyl-carrier protein (R12427, EC 2.3.1.181). Catalysed by lipoyl(octanoyl) transferase: lipB (OE229_13335).
2. [Lipoyl-carrier protein E2]-N6-octanoyl-L-lysine => Enzyme N6-(dihydrolipoyl)lysine. [Lipoyl-carrier protein E2]-N6-octanoyl-L-lysine + [Fe-S] cluster scaffold protein carrying a [4Fe-4S]2+ cluster + 2 S-Adenosyl-L-methionine + 2 Reduced [2Fe-2S] ferredoxin + 8 H+ <=> Enzyme N6-(dihydrolipoyl)lysine + [Fe-S] cluster scaffold protein + 2 Hydrogen sulfide + 4 Fe2+ + 2 L-Methionine + 2 5'-Deoxyadenosine + 2 Oxidized [2Fe-2S] ferredoxin (R12423, EC 2.8.1.8). Catalysed by lipoyl synthase: lipA (OE229_13340).
3. From the substrate of step 1: Octanoyl-[acp] => [Glycine cleavage system H]-N6-octanoyl-L-lysine. Octanoyl-[acp] + Glycine cleavage system H <=> [Glycine cleavage system H]-N6-octanoyl-L-lysine + Acyl-carrier protein (R12428, EC 2.3.1.181). Catalysed by lipoyl(octanoyl) transferase: lipB.
4. [Glycine cleavage system H]-N6-octanoyl-L-lysine => Dihydrolipoylprotein. [Glycine cleavage system H]-N6-octanoyl-L-lysine + [Fe-S] cluster scaffold protein carrying a [4Fe-4S]2+ cluster + 2 S-Adenosyl-L-methionine + 2 Reduced [2Fe-2S] ferredoxin + 8 H+ <=> Dihydrolipoylprotein + [Fe-S] cluster scaffold protein + 2 Hydrogen sulfide + 4 Fe2+ + 2 L-Methionine + 2 5'-Deoxyadenosine + 2 Oxidized [2Fe-2S] ferredoxin (R12424, EC 2.8.1.8). Catalysed by lipoyl synthase: lipA.

[Coenzyme A biosynthesis, pantothenate => CoA (module M00120, complete in this genome)]
1. Pantothenate => D-4'-Phosphopantothenate. ATP + Pantothenate <=> ADP + D-4'-Phosphopantothenate (R03018, EC 2.7.1.33). Catalysed by type I pantothenate kinase: coaA (OE229_01330).
2. D-4'-Phosphopantothenate => (R)-4'-Phosphopantothenoyl-L-cysteine. Reaction R04230 or R04231.
3. (R)-4'-Phosphopantothenoyl-L-cysteine => Pantetheine 4'-phosphate. Reaction R03269.
4. Pantetheine 4'-phosphate => Dephospho-CoA. ATP + Pantetheine 4'-phosphate <=> Diphosphate + Dephospho-CoA (R03035, EC 2.7.7.3). Catalysed by pantetheine-phosphate adenylyltransferase: coaD (OE229_13385).
5. Dephospho-CoA => CoA. ATP + Dephospho-CoA <=> ADP + CoA (R00130, EC 2.7.1.24). Catalysed by dephospho-CoA kinase: coaE (OE229_12190).

[Adenine ribonucleotide biosynthesis, IMP => ADP,ATP (module M00049, complete in this genome)]
1. IMP => N6-(1,2-Dicarboxyethyl)-AMP. Reaction R01135.
2. N6-(1,2-Dicarboxyethyl)-AMP => AMP. N6-(1,2-Dicarboxyethyl)-AMP <=> Fumarate + AMP (R01083, EC 4.3.2.2). Catalysed by adenylosuccinate lyase: purB (OE229_04680).
3. AMP => ADP. Reaction R00127 or R00333.
4. ADP => ATP. ATP + NDP <=> ADP + Nucleoside triphosphate (R00331, EC 2.7.4.6). Catalysed by nucleoside-diphosphate kinase: ndk.

[Heme biosynthesis, plants and bacteria, glutamate => heme (module M00121, partly present)]
1. L-Glutamate => L-Glutamyl-tRNA(Glu). tRNA(Glu) + L-Glutamate + ATP <=> L-Glutamyl-tRNA(Glu) + Diphosphate + AMP (R05578, EC 6.1.1.17). Catalysed by glutamyl-tRNA synthetase: gltX (OE229_13575).
2. L-Glutamyl-tRNA(Glu) => (S)-4-Amino-5-oxopentanoate. Reaction R04109.
3. (S)-4-Amino-5-oxopentanoate => 5-Aminolevulinate. 5-Aminolevulinate <=> (S)-4-Amino-5-oxopentanoate (R02272, EC 5.4.3.8). Catalysed by glutamate-1-semialdehyde 2,1-aminomutase: hemL (OE229_03340).
4. 5-Aminolevulinate => Porphobilinogen. 2 5-Aminolevulinate <=> Porphobilinogen + 2 H2O (R00036, EC 4.2.1.24). Catalysed by porphobilinogen synthase: hemB (OE229_03335).
5. Porphobilinogen => Hydroxymethylbilane. 4 Porphobilinogen + H2O <=> Hydroxymethylbilane + 4 Ammonia (R00084, EC 2.5.1.61). Catalysed by hydroxymethylbilane synthase: hemC (OE229_03325).
6. Hydroxymethylbilane => Uroporphyrinogen III. Reaction R03165.
7. Uroporphyrinogen III => Coproporphyrinogen III. Uroporphyrinogen III <=> Coproporphyrinogen III + 4 CO2 (R03197, EC 4.1.1.37). Catalysed by uroporphyrinogen decarboxylase: hemE (OE229_03290).
8. Coproporphyrinogen III => Protoporphyrinogen IX. Reaction R03220 or R06895.
9. Protoporphyrinogen IX => Protoporphyrin. Reaction R03222 or R09489 or R12605.
10. Protoporphyrin => Heme. Reaction R00310.

[NAD biosynthesis, aspartate => quinolinate => NAD (module M00115, partly present)]
1. L-Aspartate => Iminoaspartate. Reaction R00481 or R07410 or R07407.
2. Iminoaspartate => Quinolinate. Quinolinate + 2 H2O + Orthophosphate <=> Iminoaspartate + Glycerone phosphate (R04292, EC 2.5.1.72). Catalysed by quinolinate synthase: nadA (OE229_15180).
3. Quinolinate => Nicotinate D-ribonucleotide. Nicotinate D-ribonucleotide + Diphosphate + CO2 <=> Quinolinate + 5-Phospho-alpha-D-ribose 1-diphosphate (R03348, EC 2.4.2.19). Catalysed by nicotinate-nucleotide pyrophosphorylase (carboxylating): nadC (OE229_15170).
4. Nicotinate D-ribonucleotide => Deamino-NAD+. ATP + Nicotinate D-ribonucleotide <=> Diphosphate + Deamino-NAD+ (R03005, EC 2.7.7.18). Catalysed by nicotinate-nucleotide adenylyltransferase: nadD (OE229_08185).
5. Deamino-NAD+ => NAD+. ATP + Deamino-NAD+ + Ammonia <=> AMP + Diphosphate + NAD+ (R00189, EC 6.3.1.5). Catalysed by NAD+ synthase: nadE (OE229_00290).

[Further reactions]
Isochorismate => 2-Succinyl-5-enolpyruvyl-6-hydroxy-3-cyclohexene-1-carboxylate. Isochorismate + 2-Oxoglutarate <=> 2-Succinyl-5-enolpyruvyl-6-hydroxy-3-cyclohexene-1-carboxylate + CO2 (R08165, EC 2.2.1.9). Catalysed by 2-succinyl-5-enolpyruvyl-6-hydroxy-3-cyclohexene-1-carboxylate synthase: menD (OE229_14835).
3-Ketoglutaryl-[acp] methyl ester => 3-Hydroxyglutaryl-[acp] methyl ester. 3-Ketoglutaryl-[acp] methyl ester + NADPH + H+ <=> 3-Hydroxyglutaryl-[acp] methyl ester + NADP+ (R10116, EC 1.1.1.100). Catalysed by 3-oxoacyl-[acyl-carrier protein] reductase: OE229_05805.
3-Ketopimeloyl-[acp] methyl ester => 3-Hydroxypimeloyl-[acp] methyl ester. 3-Ketopimeloyl-[acp] methyl ester + NADPH + H+ <=> 3-Hydroxypimeloyl-[acp] methyl ester + NADP+ (R10120, EC 1.1.1.100). Catalysed by 3-oxoacyl-[acyl-carrier protein] reductase: OE229_05805.
2,5-Diamino-6-(5-phospho-D-ribosylamino)pyrimidin-4(3H)-one => 5-Amino-6-(5'-phosphoribosylamino)uracil. 2,5-Diamino-6-(5-phospho-D-ribosylamino)pyrimidin-4(3H)-one + H2O <=> 5-Amino-6-(5'-phosphoribosylamino)uracil + Ammonia (R03459, EC 3.5.4.26). Catalysed by diaminohydroxyphosphoribosylaminopyrimidine deaminase / 5-amino-6-(5-phosphoribosylamino)uracil reductase: ribD (OE229_14350).
5-Amino-6-(5'-phosphoribosylamino)uracil => 5-Amino-6-(5'-phospho-D-ribitylamino)uracil. 5-Amino-6-(5'-phospho-D-ribitylamino)uracil + NADP+ <=> 5-Amino-6-(5'-phosphoribosylamino)uracil + NADPH + H+ (R03458, EC 1.1.1.193). Catalysed by diaminohydroxyphosphoribosylaminopyrimidine deaminase / 5-amino-6-(5-phosphoribosylamino)uracil reductase: ribD.
5-Amino-6-(1-D-ribitylamino)uracil + L-3,4-Dihydroxybutan-2-one 4-phosphate => 6,7-Dimethyl-8-(D-ribityl)lumazine. 5-Amino-6-(1-D-ribitylamino)uracil + L-3,4-Dihydroxybutan-2-one 4-phosphate <=> 6,7-Dimethyl-8-(D-ribityl)lumazine + 2 H2O + Orthophosphate (R04457, EC 2.5.1.78). Catalysed by 6,7-dimethyl-8-ribityllumazine synthase: ribH (OE229_15040).
4-Amino-2-methyl-5-(phosphooxymethyl)pyrimidine => 4-Amino-5-hydroxymethyl-2-methylpyrimidine diphosphate. ATP + 4-Amino-2-methyl-5-(phosphooxymethyl)pyrimidine <=> ADP + 4-Amino-5-hydroxymethyl-2-methylpyrimidine diphosphate (R04509, EC 2.7.4.7). Catalysed by hydroxymethylpyrimidine kinase / phosphomethylpyrimidine kinase / thiamine-phosphate diphosphorylase: thiD (OE229_09640).
4-Amino-5-hydroxymethyl-2-methylpyrimidine diphosphate + 2-(2-Carboxy-4-methylthiazol-5-yl)ethyl phosphate => Thiamin monophosphate. 4-Amino-5-hydroxymethyl-2-methylpyrimidine diphosphate + 2-(2-Carboxy-4-methylthiazol-5-yl)ethyl phosphate <=> Thiamin monophosphate + Diphosphate + CO2 (R10712, EC 2.5.1.3). Catalysed by hydroxymethylpyrimidine kinase / phosphomethylpyrimidine kinase / thiamine-phosphate diphosphorylase: thiD.
Thiamin monophosphate => Thiamin diphosphate. ATP + Thiamin monophosphate <=> ADP + Thiamin diphosphate (R00617, EC 2.7.4.16). Catalysed by thiamine-monophosphate kinase: thiL (OE229_13400).
D-Fructose 6-phosphate => D-Mannose 6-phosphate. D-Mannose 6-phosphate <=> D-Fructose 6-phosphate (R00772, EC 5.3.1.8). Catalysed by mannose-6-phosphate isomerase: manA (OE229_13865).
7,8-Dihydroneopterin => 6-(Hydroxymethyl)-7,8-dihydropterin. 7,8-Dihydroneopterin <=> Glycolaldehyde + 6-(Hydroxymethyl)-7,8-dihydropterin (R03504, EC 4.1.2.25). Catalysed by 7,8-dihydroneopterin aldolase/epimerase/oxygenase: folB (OE229_03545).
6-(Hydroxymethyl)-7,8-dihydropterin => Dihydropteroate. 6-(Hydroxymethyl)-7,8-dihydropterin + 4-Aminobenzoate <=> Dihydropteroate + H2O (R03066, EC 2.5.1.15). Catalysed by dihydropteroate synthase: folP (OE229_03540).
6-Hydroxymethyl-7,8-dihydropterin diphosphate => Dihydropteroate. 6-Hydroxymethyl-7,8-dihydropterin diphosphate + 4-Aminobenzoate <=> Diphosphate + Dihydropteroate (R03067, EC 2.5.1.15). Catalysed by dihydropteroate synthase: folP.
D-Glucose 1-phosphate => UDP-glucose. UTP + D-Glucose 1-phosphate <=> Diphosphate + UDP-glucose (R00289, EC 2.7.7.9). Catalysed by UTP--glucose-1-phosphate uridylyltransferase: galU (OE229_00155).
2-Oxo-3-hydroxy-4-phosphobutanoate <=> O-Phospho-4-hydroxy-L-threonine. O-Phospho-4-hydroxy-L-threonine + 2-Oxoglutarate <=> 2-Oxo-3-hydroxy-4-phosphobutanoate + L-Glutamate (R05085, EC 2.6.1.52). Catalysed by phosphoserine aminotransferase: serC (OE229_00345).
L-Glutamine => Carbamoyl phosphate. 2 ATP + L-Glutamine + HCO3- + H2O <=> 2 ADP + Orthophosphate + L-Glutamate + Carbamoyl phosphate (R00575, EC 6.3.5.5). Catalysed by carbamoyl-phosphate synthase large subunit: carB (OE229_12375); carbamoyl-phosphate synthase small subunit: carA (OE229_12380).
Orotate + 5-Phospho-alpha-D-ribose 1-diphosphate => Orotidine 5'-phosphate. Orotidine 5'-phosphate + Diphosphate <=> Orotate + 5-Phospho-alpha-D-ribose 1-diphosphate (R01870, EC 2.4.2.10). Catalysed by orotate phosphoribosyltransferase: pyrE (OE229_05410).
Orotidine 5'-phosphate => UMP. Orotidine 5'-phosphate <=> UMP + CO2 (R00965, EC 4.1.1.23). Catalysed by orotidine-5'-phosphate decarboxylase: pyrF (OE229_12370).
GTP => (8S)-3',8-Cyclo-7,8-dihydroguanosine 5'-triphosphate. GTP + S-Adenosyl-L-methionine + Reduced acceptor <=> (8S)-3',8-Cyclo-7,8-dihydroguanosine 5'-triphosphate + 5'-Deoxyadenosine + L-Methionine + Acceptor (R09394, EC 4.1.99.22). Catalysed by GTP 3',8-cyclase: moaA (OE229_16500).
(8S)-3',8-Cyclo-7,8-dihydroguanosine 5'-triphosphate => Precursor Z. (8S)-3',8-Cyclo-7,8-dihydroguanosine 5'-triphosphate + H2O <=> Precursor Z + Diphosphate (R11372, EC 4.6.1.17). Catalysed by cyclic pyranopterin monophosphate synthase: moaC (OE229_06185).
D-Ribose 5-phosphate + D-Glyceraldehyde 3-phosphate + L-Glutamine => Pyridoxal phosphate. D-Ribose 5-phosphate + D-Glyceraldehyde 3-phosphate + L-Glutamine <=> Pyridoxal phosphate + L-Glutamate + 3 H2O + Orthophosphate (R10089, EC 4.3.3.6). Catalysed by pyridoxal 5'-phosphate synthase pdxS subunit: pdxS (OE229_11600); pyridoxal 5'-phosphate synthase pdxT subunit: pdxT (OE229_11605).
GTP => 7,8-Dihydroneopterin 3'-triphosphate. GTP + H2O <=> 7,8-Dihydroneopterin 3'-triphosphate + Formate (R00424, EC 3.5.4.16). Catalysed by GTP cyclohydrolase IA: OE229_01860.
4-Methyl-5-(2-phosphooxyethyl)thiazole + 4-Amino-5-hydroxymethyl-2-methylpyrimidine diphosphate => Thiamin monophosphate. 4-Amino-5-hydroxymethyl-2-methylpyrimidine diphosphate + 4-Methyl-5-(2-phosphooxyethyl)thiazole <=> Diphosphate + Thiamin monophosphate (R03223, EC 2.5.1.3). Catalysed by hydroxymethylpyrimidine kinase / phosphomethylpyrimidine kinase / thiamine-phosphate diphosphorylase: thiD.
4-Amino-5-hydroxymethyl-2-methylpyrimidine => 4-Amino-2-methyl-5-(phosphooxymethyl)pyrimidine. ATP + 4-Amino-5-hydroxymethyl-2-methylpyrimidine <=> ADP + 4-Amino-2-methyl-5-(phosphooxymethyl)pyrimidine (R03471, EC 2.7.1.49). Catalysed by hydroxymethylpyrimidine kinase / phosphomethylpyrimidine kinase / thiamine-phosphate diphosphorylase: thiD.
5-(2-Hydroxyethyl)-4-methylthiazole => 4-Methyl-5-(2-phosphooxyethyl)thiazole. ATP + 5-(2-Hydroxyethyl)-4-methylthiazole <=> ADP + 4-Methyl-5-(2-phosphooxyethyl)thiazole (R04448, EC 2.7.1.50). Catalysed by hydroxyethylthiazole kinase: thiM (OE229_09650).
Enzyme N6-(dihydrolipoyl)lysine <=> Enzyme N6-(lipoyl)lysine. Enzyme N6-(dihydrolipoyl)lysine + NAD+ <=> Enzyme N6-(lipoyl)lysine + NADH + H+ (R07618, EC 1.8.1.4). Catalysed by dihydrolipoyl dehydrogenase: lpdA (OE229_10835).
L-Methionine => S-Adenosyl-L-methionine. Orthophosphate + Diphosphate + S-Adenosyl-L-methionine <=> ATP + L-Methionine + H2O (R00177, EC 2.5.1.6). Catalysed by S-adenosylmethionine synthetase: metK (OE229_12355).

[Other genes on the map]
folK (OE229_03550): 2-amino-4-hydroxy-6-hydroxymethyldihydropteridine diphosphokinase [K00950; EC 2.7.6.3]

[Modules complete in this genome]
Adenine ribonucleotide biosynthesis, IMP => ADP,ATP (M00049)
Pyrimidine ribonucleotide biosynthesis, UMP => UDP/UTP,CDP/CTP (M00052)
Coenzyme A biosynthesis, pantothenate => CoA (M00120)
Lipoic acid biosynthesis, plants and bacteria, octanoyl-ACP => dihydrolipoyl-E2/H (M00881)
Pyridoxal phosphate biosynthesis, R5P + glyceraldehyde-3P + glutamine => pyridoxal-P (M00916)
